One subsystem of filtered-Reactions.tbl (DriesClose/Validation-PaRMMoSaHN), a genome-scale metabolic model of an organism or community that the file does not name: 20 reactions and 7 genes.

1. Ethanol:NAD+ oxidoreductase, EC 1.1.1.1
   NAD + Ethanol <-> H+ + NADH + Acetaldehyde  (cytosol)
   Genes: OCPOBL_06535 or OCPOBL_15640

2. Glycerol:NAD+ oxidoreductase, EC 1.1.1.1
   NAD + Glycerol <-> H+ + NADH + D-Glyceraldehyde  (cytosol)
   Genes: OCPOBL_06535 or OCPOBL_15640 or OCPOBL_23490

3. L-Leucine:2-oxoglutarate aminotransferase, EC 2.6.1.42
   2-Oxoglutarate + L-Leucine <-> L-Glutamate + 4MOP  (cytosol)
   Genes: OCPOBL_25670

4. L-Valine:2-oxoglutarate aminotransferase, EC 2.6.1.42
   2-Oxoglutarate + L-Valine <-> L-Glutamate + 3-Methyl-2-oxobutanoate  (cytosol)
   Genes: OCPOBL_25670

5. L-Isoleucine:2-oxoglutarate aminotransferase, EC 2.6.1.42
   2-Oxoglutarate + L-Isoleucine <-> L-Glutamate + 3MOP  (cytosol)
   Genes: OCPOBL_25670

6. Retinol:NAD+ oxidoreductase, EC 1.1.1.1
   NAD + Retinol <-> H+ + NADH + Retinal  (cytosol)
   Genes: OCPOBL_06535 or OCPOBL_15640

7. Propane-1,3-diol:NAD+ 1-oxidoreductase, EC 1.1.1.1
   H+ + NADH + Propanal <-> NAD + Optal  (cytosol)
   Genes: OCPOBL_06535 or OCPOBL_10960 or OCPOBL_14770 or OCPOBL_15640 or OCPOBL_18875

8. Phenylethylalcohol:NAD+ oxidoreductase, EC 1.1.1.1
   NAD + 2-phenylethanol <-> H+ + NADH + alpha-Tolualdehyde  (cytosol)
   Genes: OCPOBL_06535 or OCPOBL_15640

9. 4-Hydroxyphenylethanol:NAD+ oxidoreductase, EC 1.1.1.1
   NAD + Tyrosol <-> H+ + NADH + 4-Hydroxyphenylacetaldehyde  (cytosol)
   Genes: OCPOBL_06535 or OCPOBL_15640

10. rxn03282, EC 1.1.1.1
   NAD + 5beta-Cholestane-3alpha,7alpha,26-triol <-> H+ + NADH + 3alpha,7alpha-Dihydroxy-5beta-cholestan-26-al  (cytosol)
   Genes: OCPOBL_06535 or OCPOBL_15640

11. 3,4-Dihydroxyphenylethyleneglycol:NAD+ oxidoreductase, EC 1.1.1.1
   NAD + 3,4-Dihydroxyphenylethyleneglycol <-> H+ + NADH + 3,4-Dihydroxymandelaldehyde  (cytosol)
   Genes: OCPOBL_06535 or OCPOBL_15640

12. 3-Methylbutanol:NAD(P) oxidoreductase, EC 1.1.1.1
   NAD + Isoamyl alcohol <-> H+ + NADH + 3-Methylbutanal  (cytosol)
   Genes: OCPOBL_06535 or OCPOBL_15640

13. 1-hydroxymethylnaphthalene:NAD+ oxidoreductase, EC 1.1.1.1
   NAD + 1-Naphthalenemethanol <-> H+ + NADH + 1-Naphthaldehyde  (cytosol)
   Genes: OCPOBL_06535 or OCPOBL_15640

14. (2-naphthyl)methanol:NAD+ oxidoreductase, EC 1.1.1.1
   NAD + (2-Naphthyl)methanol <-> H+ + NADH + 2-Naphthaldehyde  (cytosol)
   Genes: OCPOBL_06535 or OCPOBL_15640

15. Trichloroethanol:NAD+ oxidoreductase, EC 1.1.1.1
   H+ + NADH + Chloral hydrate -> H2O + NAD + Trichloroethanol  (cytosol)
   Genes: OCPOBL_06535 or OCPOBL_15640

16. alcophosphamide:NAD+ oxidoreductase, EC 1.1.1.1
   H+ + NADH + Aldophosphamide <-> NAD + Alcophosphamide  (cytosol)
   Genes: OCPOBL_06535 or OCPOBL_15640

17. 2-phenyl-1,3-propanediol monocarbamate:NAD+ oxidoreductase, EC 1.1.1.1
   NAD + 2-Phenyl-1,3-propanediol monocarbamate <-> H+ + NADH + 3-Carbamoyl-2-phenylpropionaldehyde  (cytosol)
   Genes: OCPOBL_06535 or OCPOBL_15640

18. 4-hydroxy-5-phenyltetrahydro-1,3-oxazin-2-one:NAD+ oxidoreductase, EC 1.1.1.1
   NAD + 4-Hydroxy-5-phenyltetrahydro-1,3-oxazin-2-one <-> H+ + NADH + 5-Phenyl-1,3-oxazinane-2,4-dione  (cytosol)
   Genes: OCPOBL_06535 or OCPOBL_15640

19. trans-3-Chloro-2-propene-1-ol:NAD+ oxidoreductase, EC 1.1.1.1
   NAD + trans-3-Chloro-2-propene-1-ol <-> H+ + NADH + 3-Chloroallyl aldehyde  (cytosol)
   Genes: OCPOBL_06535 or OCPOBL_15640

20. cis-3-Chloro-2-propene-1-ol:NAD+ oxidoreductase, EC 1.1.1.1
   NAD + cis-3-Chloro-2-propene-1-ol <-> H+ + NADH + cis-3-Chloroallyl aldehyde  (cytosol)
   Genes: OCPOBL_06535 or OCPOBL_15640

Subsystem: L-isoleucine degradation II